Sulfur cycle - Sphingopyxis sp. OPL5
KEGG pathway spog01320
Organism: Sphingopyxis sp. OPL5 (Prokaryotes > Bacteria > Alphaproteobacteria > Sphingopyxis)
Derived from the reference map by orthology, which does not show that the pathway is active here.
Only part of this genome's gene assignments is listed here.
Class: Pathway map

[Reactions]
- Sulfate => Adenylyl sulfate. ATP + Sulfate <=> Diphosphate + Adenylyl sulfate (R00529, EC 2.7.7.4). Catalysed by bifunctional enzyme CysN/CysC: cysN (EEB18_002835), cysN (EEB18_005540), cysN (EEB18_019540); sulfate adenylyltransferase subunit 2: cysD (EEB18_002840), cysD (EEB18_005545), cysD (EEB18_019545).
- Adenylyl sulfate => 3'-Phosphoadenylyl sulfate. ATP + Adenylyl sulfate <=> ADP + 3'-Phosphoadenylyl sulfate (R00509, EC 2.7.1.25). Catalysed by bifunctional enzyme CysN/CysC: cysN.

[Modules complete in this genome]
- Cysteine biosynthesis, serine => cysteine (M00021)
